L-arginine biosynthesis III (via N-acetyl-L-citrulline) in an organism or community that the file does not name
Subsystem of bin_019 (David-Lee86/min-com-choc), a genome-scale metabolic model of an organism or community that the file does not name. It holds 9 reactions and 12 genes.

1. Carbon-dioxide:L-glutamine amido-ligase (ADP-forming,
   2 ATP + L-glutamine + hydrogencarbonate + H2O => L-glutamate + carbamoyl phosphate + 2 ADP + phosphate + 2 H+  (cytosol)
   Genes: (bin_019_contig16_124541_125716_+) or (bin_019_contig16_125731_128955_+)

2. carbamoyl-phosphate:N2-acetyl-L-ornithine carbamoyltransferase
   N-acetyl-L-ornithine + carbamoyl phosphate => H+ + N-acetyl-L-citrulline + phosphate  (cytosol)
   Genes: (bin_019_contig31_17743_18531_-) or (bin_019_contig31_13883_14887_-)

3. N-acetyl-L-citrulline amidohydrolase
   N-acetyl-L-citrulline + H2O => L-citrulline + acetate  (cytosol)
   Genes: (bin_019_contig16_36730_37884_+) or (bin_019_contig31_146713_148332_+)

4. L-Citrulline:L-aspartate ligase (AMP-forming)
   L-aspartate + L-citrulline + ATP => H+ + L-arginino-succinate + diphosphate + AMP  (cytosol)

5. N-(L-Argininosuccinate) arginie-lyase
   L-arginino-succinate => L-arginine + fumarate  (cytosol)
   Genes: (bin_019_contig15_778440_778928_-) or (bin_019_contig15_778946_779866_-)

6. Acetyl-CoA:L-glutamate N-acetyltransferase
   L-glutamate + acetyl-CoA => H+ + N-acetyl-L-glutamate + coenzyme A  (cytosol)
   Genes: bin_019_contig8_51780_53090_+

7. ATP:N-acetyl-L-glutamate 5-phosphotransferase
   N-acetyl-L-glutamate + ATP => N-acetylglutamyl-phosphate + ADP  (cytosol)

8. N-Acetyl-L-glutamate-5-semialdehyde:NADP+ 5-oxidoreductase
   H+ + N-acetylglutamyl-phosphate + NADPH => N-acetyl-L-glutamate 5-semialdehyde + NADP+ + phosphate  (cytosol)

9. N2-Acetyl-L-ornithine:2-oxoglutarate aminotransferase
   N-acetyl-L-ornithine + 2-oxoglutarate <=> L-glutamate + N-acetyl-L-glutamate 5-semialdehyde  (cytosol)
   Genes: (bin_019_contig12_82874_83611_+) or (bin_019_contig12_83608_84090_+) or (bin_019_contig20_21889_23106_-)